Terpenoid backbone biosynthesis in an organism or community that the file does not name
Subsystem of Aliivibrio_sp_A26_bc70_testmultiplegenomes (TheMEMOLab/SalmonMicrobialGenomeAtlas_SMGA), a genome-scale metabolic model of an organism or community that the file does not name. It holds 13 reactions and 8 genes.

1. 1-deoxy-D-xylulose 5-phosphate synthase, EC 2.2.1.7
   Glyceraldehyde 3-phosphate + H+ + Pyruvate → CO2 + 1-deoxy-D-xylulose 5-phosphate  (cytosol)
   Genes: Aliivibrio_sp._A26_bc70__testmultiplegenomes.RAST.CDS.2154

2. 1-deoxy-D-xylulose reductoisomerase, reversible
   1-deoxy-D-xylulose 5-phosphate + H+ + NADPH ⇌ 2-C-methyl-D-erythritol 4-phosphate + NADP+  (cytosol)
   Genes: Aliivibrio_sp._A26_bc70__testmultiplegenomes.RAST.CDS.722

3. 2-C-methyl-D-erythritol 4-phosphate cytidylyltransferase, EC 2.7.7.60
   2-C-methyl-D-erythritol 4-phosphate + CTP + H+ → 4-(cytidine 5-diphospho)-2-C-methyl-D-erythritol + Diphosphate  (cytosol)
   Genes: Aliivibrio_sp._A26_bc70__testmultiplegenomes.RAST.CDS.640

4. 4-(cytidine 5-diphospho)-2-C-methyl-D-erythritol kinase, EC 2.7.1.148
   4-(cytidine 5-diphospho)-2-C-methyl-D-erythritol + ATP → 2-phospho-4-(cytidine 5-diphospho)-2-C-methyl-D-erythritol + ADP + H+  (cytosol)
   Genes: Aliivibrio_sp._A26_bc70__testmultiplegenomes.RAST.CDS.2098

5. 2-C-methyl-D-erythritol 2,4-cyclodiphosphate synthase, EC 4.6.1.12
   2-phospho-4-(cytidine 5-diphospho)-2-C-methyl-D-erythritol → 2-C-methyl-D-erythritol 2,4-cyclodiphosphate + CMP  (cytosol)
   Genes: Aliivibrio_sp._A26_bc70__testmultiplegenomes.RAST.CDS.641

6. 2C-methyl-D-erythritol 2,4 cyclodiphosphate dehydratase
   2-C-methyl-D-erythritol 2,4-cyclodiphosphate + NADH → 1-hydroxy-2-methyl-2-(E)-butenyl 4-diphosphate + H2O + NAD+  (cytosol)

7. 1-hydroxy-2-methyl-2-(E)-butenyl 4-diphosphate reductase (dmpp), EC 1.17.1.2
   1-hydroxy-2-methyl-2-(E)-butenyl 4-diphosphate + H+ + NADH → Dimethylallyl diphosphate + H2O + NAD+  (cytosol)
   Genes: Aliivibrio_sp._A26_bc70__testmultiplegenomes.RAST.CDS.2416

8. isopentenyl-diphosphateNAD(P)+ oxidoreductase
   1-hydroxy-2-methyl-2-(E)-butenyl 4-diphosphate + H+ + NADPH → H2O + Isopentenyl diphosphate + NADP+  (cytosol)
   Genes: Aliivibrio_sp._A26_bc70__testmultiplegenomes.RAST.CDS.2416

9. geranylgeranyltranstransferase, EC 2.5.1.81
   2-trans,6-trans,10-trans-geranylgeranyl diphosphate(3-) + Isopentenyl diphosphate → all-trans-Pentaprenyl diphosphate + Diphosphate  (cytosol)
   Genes: Aliivibrio_sp._A26_bc70__testmultiplegenomes.RAST.CDS.2616

10. trans-pentaprenyltranstransferase, EC 2.5.1.-
   Isopentenyl diphosphate + all-trans-Pentaprenyl diphosphate → all-trans-Hexaprenyl diphosphate + Diphosphate  (cytosol)
   Genes: Aliivibrio_sp._A26_bc70__testmultiplegenomes.RAST.CDS.2616

11. trans-hexaprenyltranstransferase, EC 2.5.1.-
   all-trans-Hexaprenyl diphosphate + Isopentenyl diphosphate → all-trans-Heptaprenyl diphosphate + Diphosphate  (cytosol)
   Genes: Aliivibrio_sp._A26_bc70__testmultiplegenomes.RAST.CDS.2616

12. di-trans,poly-cis-Decaprenyl-diphosphate:isopentenyl-diphosphate
   7 Isopentenyl diphosphate + trans,trans,cis-Geranylgeranyl diphosphate → 7 Diphosphate + Undecaprenyl diphosphate  (cytosol)

13. solanesyl-diphosphate:4-hydroxybenzoate nonaprenyltransferase
   4-hydroxybenzoate + all-trans-Nonaprenyl diphosphate; solanesyl diphosphate ⇌ Nonaprenyl-4-hydroxybenzoate + Diphosphate  (cytosol)
   Genes: Aliivibrio_sp._A26_bc70__testmultiplegenomes.RAST.CDS.240

Genes: Aliivibrio_sp._A26_bc70__testmultiplegenomes.RAST.CDS.2098, Aliivibrio_sp._A26_bc70__testmultiplegenomes.RAST.CDS.2416, Aliivibrio_sp._A26_bc70__testmultiplegenomes.RAST.CDS.722, Aliivibrio_sp._A26_bc70__testmultiplegenomes.RAST.CDS.2154, Aliivibrio_sp._A26_bc70__testmultiplegenomes.RAST.CDS.2616, Aliivibrio_sp._A26_bc70__testmultiplegenomes.RAST.CDS.641, Aliivibrio_sp._A26_bc70__testmultiplegenomes.RAST.CDS.640, Aliivibrio_sp._A26_bc70__testmultiplegenomes.RAST.CDS.240